Reactions with no subsystem in an organism or community that the file does not name (part 284 of 453)
Subsystem of ATLASmodel_new (apachecolab/GEM-Generation-Pipeline), a genome-scale metabolic model of an organism or community that the file does not name. It holds 133845 reactions.

80415. R74444
   Glycerol + alpha-Galactosyl-(1-6)-alpha-galactosyl-(1-6)-alpha-galactosyl-(1-6)-alpha-galactosyl-(1-6)-alpha-glucosyl-(1-2)-beta-fructose <=> 3-beta-D-Galactosyl-sn-glycerol + Verbascose

80416. R74455
   Glycerol + beta-D-Galactosyl-beta-1,4-N-acetyl-D-glucosaminylglycopeptide <=> Glycopeptide + 3-beta-D-Galactosyl-sn-glycerol

80417. R74457
   Glycerol + alpha-D-Galactosyl-1,3-beta-D-galactosyl-1,4-N-acetyl-D-glucosamine <=> N-Acetyllactosamine + 3-beta-D-Galactosyl-sn-glycerol

80418. R74458
   Glycerol + alpha-D-Galactosyl-1,3-beta-D-galactosyl-1,4-N-acetyl-D-glucosaminyl-R <=> beta-D-Galactosyl-(1->4)-beta-N-acetyl-D-glucosaminyl-R + 3-beta-D-Galactosyl-sn-glycerol

80419. R74470
   Glycerol + Umbelliferose <=> Sucrose + 3-beta-D-Galactosyl-sn-glycerol

80420. R74478
   Glycerol + GD1b <=> 3-beta-D-Galactosyl-sn-glycerol + GD2

80421. R74483
   Glycerol + 1-alpha-D-{(1,4)-alpha-D-Glucosyl}(n-1)-alpha-D-glucopyranoside <=> alpha,alpha-Trehalose + 3-beta-D-Galactosyl-sn-glycerol

80422. R74486
   Glycerol + Lactulose <=> D-Fructose + 3-beta-D-Galactosyl-sn-glycerol

80423. R74487
   Glycerol + Gracillin <=> 3-beta-D-Galactosyl-sn-glycerol + Yamogenin 3-O-neohesperidoside

80424. R74488
   Glycerol + Parillin <=> 3-beta-D-Galactosyl-sn-glycerol + Sarsasapogenin 3-O-4G-rhamnosylsophoroside

80425. R74489
   Glycerol + Protodioscin <=> 3-beta-D-Galactosyl-sn-glycerol + 26-Deglucoprotodioscin

80426. R76991
   Diacylglycerol + Protodioscin <=> 1,2-Diacyl-3-beta-D-galactosyl-sn-glycerol + 26-Deglucoprotodioscin

80427. R78315
   Cellobiose + 26-Deglucoprotodioscin <=> D-Glucose + Protodioscin

80428. R78307
   Cellobiose + Boivinide A <=> D-Glucose + Thevetin A

80429. R78316
   Cellobiose + Cyanidin 3-O-(beta-D-xylosyl-(1->2)-beta-D-galactoside) <=> D-Glucose + Cyanidin 3-O-(6''-glucosyl-2''-xylosylgalactoside)

80430. R78318
   Cellobiose + 26-Desgluco-avenacoside B <=> D-Glucose + Avenacoside B

80431. R78324
   Cellobiose + Polysaccharide <=> D-Glucose + Glycogen

80432. R78159
   Glycogen + Mannitol <=> Panose + Melibiitol

80433. R76949
   Diacylglycerol + Melibiitol <=> Mannitol + 1,2-Diacyl-3-beta-D-galactosyl-sn-glycerol

80434. R76884
   Diacylglycerol + D-Glucosyldihydrosphingosine <=> Sphinganine + 1,2-Diacyl-3-beta-D-galactosyl-sn-glycerol

80435. R76888
   Diacylglycerol + GA1 <=> 1,2-Diacyl-3-beta-D-galactosyl-sn-glycerol + GA2

80436. R76893
   Diacylglycerol + Isolychnose <=> Raffinose + 1,2-Diacyl-3-beta-D-galactosyl-sn-glycerol

80437. R76894
   Diacylglycerol + Isolychnose <=> 1,2-Diacyl-3-beta-D-galactosyl-sn-glycerol + Melezitose

80438. R76904
   Diacylglycerol + beta-D-Glucosylpoly(ribitol phosphate) <=> Poly(ribitol phosphate) + 1,2-Diacyl-3-beta-D-galactosyl-sn-glycerol

80439. R76906
   Diacylglycerol + alpha-D-Glucosylpoly(glycerol phosphate) <=> (Glycerophosphate)n + 1,2-Diacyl-3-beta-D-galactosyl-sn-glycerol

80440. R77396
   5'-Phosphomononucleotide + Glycerophosphoglycerol <=> Nucleoside + (Glycerophosphate)n

80441. R77572
   5'-Phosphomononucleotide + (Glycerophosphate)n <=> NDP + Glycerophosphoglycerol

80442. R77999
   3'-Phosphooligonucleotide + Glycerophosphoglycerol <=> (Glycerophosphate)n + 3'-Phosphopolynucleotide

80443. R78000
   3'-Phosphooligonucleotide + Glycerophosphoglycerol <=> RNA + (Glycerophosphate)n

80444. R78588
   Cellobiose + (Glycerophosphate)n <=> Maltose 6'-phosphate + Glycerophosphoglycerol

80445. R78513
   Cellobiose + D-Mannitol 1-phosphate <=> Mannitol + Maltose 6'-phosphate

80446. R78514
   Cellobiose + 3'-AMP <=> Adenosine + Maltose 6'-phosphate

80447. R78566
   Cellobiose + Adenosine 2'-phosphate <=> Adenosine + Maltose 6'-phosphate

80448. R78963
   Ethanolamine + 3'-AMP <=> Adenosine + Ethanolamine phosphate

80449. R79011
   Ethanolamine + Adenosine 2'-phosphate <=> Adenosine + Ethanolamine phosphate

80450. R79276
   N-Acylsphingosine + 3'-AMP <=> Adenosine + Ceramide 1-phosphate

80451. R79322
   N-Acylsphingosine + Adenosine 2'-phosphate <=> Adenosine + Ceramide 1-phosphate

80452. R80458
   2-Dehydro-3-deoxy-D-gluconate + Adenosine 2'-phosphate <=> Adenosine + 2-Dehydro-3-deoxy-6-phospho-D-galactonate

80453. R80449
   2-Dehydro-3-deoxy-D-gluconate + Dihydrostreptomycin 3'alpha,6-bisphosphate <=> 2-Dehydro-3-deoxy-6-phospho-D-galactonate + Dihydrostreptomycin 3'alpha-phosphate

80454. R80451
   2-Dehydro-3-deoxy-D-gluconate + 1D-myo-Inositol 1,3,4,5,6-pentakisphosphate <=> 1D-myo-Inositol 1,3,4,5-tetrakisphosphate + 2-Dehydro-3-deoxy-6-phospho-D-galactonate

80455. R78997
   Ethanolamine + 1D-myo-Inositol 1,3,4,5,6-pentakisphosphate <=> Ethanolamine phosphate + 1D-myo-Inositol 1,3,4,5-tetrakisphosphate

80456. R79308
   N-Acylsphingosine + 1D-myo-Inositol 1,3,4,5,6-pentakisphosphate <=> 1D-myo-Inositol 1,3,4,5-tetrakisphosphate + Ceramide 1-phosphate

80457. R79340
   N-Acylsphingosine + 1D-myo-Inositol 1,3,4,5-tetrakisphosphate <=> 1D-myo-Inositol 1,3,4-trisphosphate + Ceramide 1-phosphate

80458. R79034
   Ethanolamine + 1D-myo-Inositol 1,3,4-trisphosphate <=> Ethanolamine phosphate + D-myo-Inositol 3,4-bisphosphate

80459. R79118
   Ethanolamine + 1-Phosphatidyl-D-myo-inositol 4,5-bisphosphate <=> Phosphatidylethanolamine + D-myo-Inositol 3,4-bisphosphate

80460. R79348
   N-Acylsphingosine + 1D-myo-Inositol 1,3,4-trisphosphate <=> Ceramide 1-phosphate + D-myo-Inositol 3,4-bisphosphate

80461. R79239
   N-Acylsphingosine + UDP-N-acetyl-alpha-D-glucosamine 3'-phosphate <=> UDP-N-acetyl-alpha-D-glucosamine|UDP-N-acetyl-D-glucosamine|UDP-N-acetylglucosamine| + Ceramide 1-phosphate

80462. R79247
   N-Acylsphingosine + 6-Phospho-D-glucosaminate <=> Ceramide 1-phosphate + 2-Amino-2-deoxy-D-gluconate

80463. R79258
   N-Acylsphingosine + (4S)-4-Hydroxy-5-phosphonooxypentane-2,3-dione <=> Ceramide 1-phosphate + (4S)-4,5-Dihydroxypentan-2,3-dione

80464. R79262
   N-Acylsphingosine + 6-Phospho-D-gluconate <=> D-Gluconic acid + Ceramide 1-phosphate

80465. R79263
   N-Acylsphingosine + 5'-Phosphooligonucleotide <=> 5'-Phospho-DNA + Ceramide 1-phosphate

80466. R79635
   3-Phospho-D-glycerate + Double-stranded DNA <=> DNA + D-Glycerate + 5'-Phospho-DNA

80467. R80034
   D-Ribulose 5-phosphate + Double-stranded DNA <=> DNA + 5'-Phospho-DNA + Ribulose

80468. R80747
   dADP + 5'-Phospho-DNA <=> DNA + dATP

80469. R80676
   dADP + D-Mannitol 1-phosphate <=> dATP + Mannitol

80470. R80677
   dADP + 3'-AMP <=> dATP + Adenosine

80471. R80678
   dADP + 3'-UMP <=> dATP + Uridine

80472. R80679
   dADP + N-Acylneuraminate 9-phosphate <=> dATP + N-Acylneuraminate

80473. R80683
   dADP + Nicotinate D-ribonucleotide <=> dATP + Nicotinate D-ribonucleoside

80474. R80684
   dADP + Sucrose 6'-phosphate <=> Sucrose + dATP

80475. R80685
   dADP + Phosphatidate <=> dATP + Diacylglycerol

80476. R80686
   dADP + L-Fuculose 1-phosphate <=> dATP + L-Rhamnulose

80477. R80687
   dADP + L-Histidinol phosphate <=> dATP + L-Histidinol

80478. R80688
   dADP + O-Phospho-L-homoserine <=> dATP + L-Homoserine

80479. R80689
   dADP + D-Arabinose 5-phosphate <=> dATP + L-Arabinose

80480. R80690
   dADP + Sphinganine 1-phosphate <=> dATP + Sphinganine

80481. R80691
   dADP + Streptidine 6-phosphate <=> dATP + Streptidine

80482. R80692
   dADP + Streptomycin 6-phosphate <=> dATP + Streptomycin

80483. R80694
   dADP + D-Ribose 1,5-bisphosphate <=> dATP + alpha-D-Ribose 1-phosphate

80484. R80695
   dADP + 1-Guanidino-1-deoxy-scyllo-inositol 4-phosphate <=> dATP + 1-Guanidino-1-deoxy-scyllo-inositol

80485. R80697
   dADP + Dihydrostreptomycin 6-phosphate <=> dATP + Dihydrostreptomycin

80486. R80698
   dADP + alpha-D-Glucose 1,6-bisphosphate <=> D-Glucose 6-phosphate + dATP

80487. R80700
   dADP + O-Phospho-L-serine <=> L-Serine + dATP

80488. R80701
   dADP + 2,3-Bisphospho-D-glycerate <=> dATP + 3-Phospho-D-glycerate

80489. R80702
   dADP + 2,3-Bisphospho-D-glycerate <=> dATP + 2-Phospho-D-glycerate

80490. R80704
   dADP + Dihydrostreptomycin 3'alpha,6-bisphosphate <=> dATP + Dihydrostreptomycin 3'alpha-phosphate

80491. R80706
   dADP + 1D-myo-Inositol 1,3,4,5,6-pentakisphosphate <=> dATP + 1D-myo-Inositol 1,3,4,5-tetrakisphosphate

80492. R80471
   2-Dehydro-3-deoxy-D-gluconate + 1D-myo-Inositol 1,3,4,5-tetrakisphosphate <=> 1D-myo-Inositol 1,3,4-trisphosphate + 2-Dehydro-3-deoxy-6-phospho-D-galactonate

80493. R79112
   Ethanolamine + 1D-myo-Inositol 1,3,4,6-tetrakisphosphate <=> Ethanolamine phosphate + 1D-myo-Inositol 1,3,4-trisphosphate

80494. R79320
   N-Acylsphingosine + 1D-myo-Inositol 3,4,5,6-tetrakisphosphate <=> 1D-myo-Inositol 1,3,4-trisphosphate + Ceramide 1-phosphate

80495. R79457
   N-Acylsphingosine + 1D-myo-Inositol 1,3,4,6-tetrakisphosphate <=> 1D-myo-Inositol 1,3,4-trisphosphate + Ceramide 1-phosphate

80496. R79936
   D-Glucono-1,5-lactone + 1D-myo-Inositol 1,3,4,6-tetrakisphosphate <=> D-Glucono-1,5-lactone 6-phosphate + 1D-myo-Inositol 1,3,4-trisphosphate

80497. R79880
   D-Glucono-1,5-lactone + Dihydrostreptomycin 6,3''-bis-phosphate <=> D-Glucono-1,5-lactone 6-phosphate + Dihydrostreptomycin 3''-phosphate

80498. R79881
   D-Glucono-1,5-lactone + N-Acetyl-D-glucosamine 1,6-bisphosphate <=> N-Acetyl-D-glucosamine 6-phosphate + D-Glucono-1,5-lactone 6-phosphate

80499. R79882
   D-Glucono-1,5-lactone + N-Acetyl-D-glucosamine 1,6-bisphosphate <=> D-Glucono-1,5-lactone 6-phosphate + N-Acetyl-D-glucosamine 1-phosphate

80500. R79883
   D-Glucono-1,5-lactone + L-Fucose 1-phosphate <=> L-Rhamnose + D-Glucono-1,5-lactone 6-phosphate

80501. R79884
   D-Glucono-1,5-lactone + Uridine 2'-phosphate <=> Uridine + D-Glucono-1,5-lactone 6-phosphate

80502. R79885
   D-Glucono-1,5-lactone + 1-(5-Phosphoribosyl)imidazole-4-acetate <=> D-Glucono-1,5-lactone 6-phosphate + (1-Ribosylimidazole)-4-acetate

80503. R79886
   D-Glucono-1,5-lactone + ADPribose 2'-phosphate <=> ADP-ribose + D-Glucono-1,5-lactone 6-phosphate

80504. R79887
   D-Glucono-1,5-lactone + N-Glycolyl-D-mannosamine 6-phosphate <=> D-Glucono-1,5-lactone 6-phosphate + N-Glycolyl-D-glucosamine

80505. R79888
   D-Glucono-1,5-lactone + Cytidine 2'-phosphate <=> Cytidine + D-Glucono-1,5-lactone 6-phosphate

80506. R79889
   D-Glucono-1,5-lactone + 3-Deoxy-D-manno-octulosonate 8-phosphate <=> 3-Deoxy-D-manno-octulosonate + D-Glucono-1,5-lactone 6-phosphate

80507. R77820
   3'-Phosphooligonucleotide + 3-Deoxy-D-manno-octulosonate <=> RNA + 3-Deoxy-D-manno-octulosonate 8-phosphate

80508. R78636
   Cellobiose + 3-Deoxy-D-manno-octulosonate 8-phosphate <=> 3-Deoxy-D-manno-octulosonate + Maltose 6'-phosphate

80509. R79058
   Ethanolamine + 3-Deoxy-D-manno-octulosonate 8-phosphate <=> Ethanolamine phosphate + 3-Deoxy-D-manno-octulosonate

80510. R79383
   N-Acylsphingosine + 3-Deoxy-D-manno-octulosonate 8-phosphate <=> 3-Deoxy-D-manno-octulosonate + Ceramide 1-phosphate

80511. R79639
   3-Phospho-D-glycerate + 3-Deoxy-D-manno-octulosonate <=> D-Glycerate + 3-Deoxy-D-manno-octulosonate 8-phosphate

80512. R78556
   Cellobiose + 3-Phospho-D-glycerate <=> D-Glycerate + Maltose 6'-phosphate

80513. R78515
   Cellobiose + 3'-UMP <=> Uridine + Maltose 6'-phosphate

80514. R78516
   Cellobiose + N-Acylneuraminate 9-phosphate <=> N-Acylneuraminate + Maltose 6'-phosphate

80515. R78524
   Cellobiose + Nicotinate D-ribonucleotide <=> Maltose 6'-phosphate + Nicotinate D-ribonucleoside

80516. R78532
   Cellobiose + L-Fuculose 1-phosphate <=> L-Rhamnulose + Maltose 6'-phosphate

80517. R78533
   Cellobiose + L-Histidinol phosphate <=> L-Histidinol + Maltose 6'-phosphate

80518. R78534
   Cellobiose + O-Phospho-L-homoserine <=> L-Homoserine + Maltose 6'-phosphate

80519. R78535
   Cellobiose + D-Arabinose 5-phosphate <=> Maltose 6'-phosphate + L-Arabinose

80520. R78536
   Cellobiose + Sphinganine 1-phosphate <=> Sphinganine + Maltose 6'-phosphate

80521. R78537
   Cellobiose + Streptidine 6-phosphate <=> Streptidine + Maltose 6'-phosphate

80522. R78538
   Cellobiose + Streptomycin 6-phosphate <=> Streptomycin + Maltose 6'-phosphate

80523. R78540
   Cellobiose + D-Ribose 1,5-bisphosphate <=> alpha-D-Ribose 1-phosphate + Maltose 6'-phosphate

80524. R78543
   Cellobiose + 1-Guanidino-1-deoxy-scyllo-inositol 4-phosphate <=> Maltose 6'-phosphate + 1-Guanidino-1-deoxy-scyllo-inositol

80525. R78545
   Cellobiose + Dihydrostreptomycin 6-phosphate <=> Dihydrostreptomycin + Maltose 6'-phosphate

80526. R78546
   Cellobiose + alpha-D-Glucose 1,6-bisphosphate <=> D-Glucose 6-phosphate + Maltose 6'-phosphate

80527. R78547
   Cellobiose + 2,3-Bisphospho-D-glycerate <=> 3-Phospho-D-glycerate + Maltose 6'-phosphate

80528. R78880
   Cellobiose + 2-(alpha-D-Mannosyl)-3-phosphoglycerate <=> 3-Phospho-D-glycerate + Galactomannan

80529. R78882
   Cellobiose + 2-(alpha-D-Mannosyl)-3-phosphoglycerate <=> 3-Phospho-D-glycerate + Panose

80530. R78991
   Ethanolamine + 2,3-Bisphospho-D-glycerate <=> 3-Phospho-D-glycerate + Ethanolamine phosphate

80531. R79002
   Ethanolamine + 3-Phospho-D-glycerate <=> D-Glycerate + Ethanolamine phosphate

80532. R79312
   N-Acylsphingosine + 3-Phospho-D-glycerate <=> D-Glycerate + Ceramide 1-phosphate

80533. R79264
   N-Acylsphingosine + D-Glucosamine 6-phosphate <=> D-Glucosamine + Ceramide 1-phosphate

80534. R79265
   N-Acylsphingosine + D-Fructose 1,6-bisphosphate <=> D-Fructose 1-phosphate + Ceramide 1-phosphate

80535. R79266
   N-Acylsphingosine + dAMP <=> Deoxyadenosine + Ceramide 1-phosphate

80536. R79267
   N-Acylsphingosine + dGMP <=> Deoxyguanosine + Ceramide 1-phosphate

80537. R79268
   N-Acylsphingosine + dTMP <=> Thymidine + Ceramide 1-phosphate

80538. R77877
   3'-Phosphooligonucleotide + Thymidine <=> RNA + dTMP

80539. R77764
   3'-Phosphooligonucleotide + dTMP <=> RNA + dTDP

80540. R77762
   3'-Phosphooligonucleotide + dTDP <=> RNA + dTTP

80541. R79612
   3-Phospho-D-glycerate + dTDP <=> D-Glycerate + dTTP

80542. R79586
   3-Phospho-D-glycerate + Isopentenyl adenosine <=> D-Glycerate + N6-(delta2-Isopentenyl)-adenosine 5'-monophosphate

80543. R79595
   3-Phospho-D-glycerate + di-trans,poly-cis-Undecaprenol <=> D-Glycerate + all-trans-Undecaprenyl phosphate

80544. R79598
   3-Phospho-D-glycerate + Clitidine <=> D-Glycerate + Clitidine 5'-phosphate

80545. R79599
   3-Phospho-D-glycerate + N7-Methylguanosine <=> D-Glycerate + 7-Methylguanosine 5'-phosphate

80546. R79601
   3-Phospho-D-glycerate + trans,trans-Farnesyl phosphate <=> D-Glycerate + trans,trans-Farnesyl diphosphate

80547. R79605
   3-Phospho-D-glycerate + Phytyl phosphate <=> D-Glycerate + Phytyl diphosphate

80548. R79607
   3-Phospho-D-glycerate + Phosphatidylglycerol <=> D-Glycerate + Phosphatidylglycerophosphate

80549. R79608
   3-Phospho-D-glycerate + all-trans-Undecaprenyl phosphate <=> D-Glycerate + di-trans,poly-cis-Undecaprenyl diphosphate

80550. R79609
   3-Phospho-D-glycerate + dAMP <=> dADP + D-Glycerate

80551. R77756
   3'-Phosphooligonucleotide + dAMP <=> RNA + dADP

80552. R80008
   D-Ribulose 5-phosphate + dAMP <=> dADP + Ribulose

80553. R80583
   dADP + 2-Amino-5-formylamino-6-(5-phospho-D-ribosylamino)pyrimidin-4(3H)-one <=> Deoxyadenosine + Formamidopyrimidine nucleoside triphosphate

80554. R86110
   dGDP + 2-Amino-5-formylamino-6-(5-phospho-D-ribosylamino)pyrimidin-4(3H)-one <=> Deoxyguanosine + Formamidopyrimidine nucleoside triphosphate

80555. R77498
   5'-Phosphomononucleotide + dGMP <=> Deoxyguanosine + NDP

80556. R77776
   3'-Phosphooligonucleotide + Deoxyguanosine <=> RNA + dGMP

80557. R77760
   3'-Phosphooligonucleotide + dGMP <=> RNA + dGDP

80558. R77758
   3'-Phosphooligonucleotide + dGDP <=> RNA + dGTP

80559. R79610
   3-Phospho-D-glycerate + dGDP <=> D-Glycerate + dGTP

80560. R79611
   3-Phospho-D-glycerate + dGMP <=> D-Glycerate + dGDP

80561. R79613
   3-Phospho-D-glycerate + dTMP <=> D-Glycerate + dTDP

80562. R79614
   3-Phospho-D-glycerate + dUMP <=> D-Glycerate + dUDP

80563. R77536
   5'-Phosphomononucleotide + dUDP <=> Nucleoside triphosphate + Deoxyuridine

80564. R77535
   5'-Phosphomononucleotide + dIDP <=> Nucleoside triphosphate + Deoxyinosine

80565. R77566
   5'-Phosphomononucleotide + dCDP <=> Nucleoside triphosphate + Deoxycytidine

80566. R77594
   5'-Phosphomononucleotide + (5')ppPur-mRNA <=> tRNA + Nucleoside triphosphate

80567. R77599
   5'-Phosphomononucleotide + Guanosine 3'-diphosphate 5'-triphosphate <=> GTP + Nucleoside triphosphate

80568. R77631
   5'-Phosphomononucleotide + Deoxynucleoside diphosphate <=> Nucleoside triphosphate + Deoxynucleoside

80569. R77505
   5'-Phosphomononucleotide + Deoxyribonucleotide <=> NDP + Deoxynucleoside

80570. R77562
   5'-Phosphomononucleotide + Deoxynucleoside 3'-phosphate <=> NDP + Deoxynucleoside

80571. R77979
   3'-Phosphooligonucleotide + Deoxynucleoside <=> Deoxyribonucleotide + 3'-Phosphopolynucleotide

80572. R77801
   3'-Phosphooligonucleotide + N-Acetylneuraminate <=> 3'-Phosphopolynucleotide + N-Acetylneuraminate 9-phosphate

80573. R77804
   3'-Phosphooligonucleotide + Thiamine <=> Thiamin monophosphate + 3'-Phosphopolynucleotide

80574. R77806
   3'-Phosphooligonucleotide + Xylitol <=> D-Ribitol 5-phosphate + 3'-Phosphopolynucleotide

80575. R77812
   3'-Phosphooligonucleotide + Erythritol <=> 3'-Phosphopolynucleotide + D-Erythritol 4-phosphate

80576. R77816
   3'-Phosphooligonucleotide + Thiamin monophosphate <=> Thiamin diphosphate + 3'-Phosphopolynucleotide

80577. R77821
   3'-Phosphooligonucleotide + O-Alkylglycerone <=> 3'-Phosphopolynucleotide + O-Alkylglycerone phosphate

80578. R77823
   3'-Phosphooligonucleotide + D-Ribulose <=> 3'-Phosphopolynucleotide + L-Xylulose 1-phosphate

80579. R77825
   3'-Phosphooligonucleotide + Pyridoxine <=> Pyridoxine phosphate + 3'-Phosphopolynucleotide

80580. R77827
   3'-Phosphooligonucleotide + Phosphatidate <=> 3'-Phosphopolynucleotide + 1,2-Diacyl-sn-glycerol 3-diphosphate

80581. R77020
   Diacylglycerol + 1-Diphosinositol pentakisphosphate <=> 1D-myo-Inositol 1,3,4,5,6-pentakisphosphate + 1,2-Diacyl-sn-glycerol 3-diphosphate

80582. R76193
   GMP + 1D-myo-Inositol 1,3,4,5,6-pentakisphosphate <=> GDP + 1D-myo-Inositol 3,4,5,6-tetrakisphosphate

80583. R76439
   Glycolate + 1D-myo-Inositol 1,3,4,5,6-pentakisphosphate <=> 2-Phosphoglycolate + 1D-myo-Inositol 3,4,5,6-tetrakisphosphate

80584. R76755
   Diacylglycerol + 1D-myo-Inositol 1,3,4,5,6-pentakisphosphate <=> Phosphatidate + 1D-myo-Inositol 3,4,5,6-tetrakisphosphate

80585. R77545
   5'-Phosphomononucleotide + 1D-myo-Inositol 1,3,4,5,6-pentakisphosphate <=> NDP + 1D-myo-Inositol 3,4,5,6-tetrakisphosphate

80586. R78554
   Cellobiose + 1D-myo-Inositol 1,3,4,5,6-pentakisphosphate <=> Maltose 6'-phosphate + 1D-myo-Inositol 3,4,5,6-tetrakisphosphate

80587. R78548
   Cellobiose + 2,3-Bisphospho-D-glycerate <=> 2-Phospho-D-glycerate + Maltose 6'-phosphate

80588. R78550
   Cellobiose + Dihydrostreptomycin 3'alpha,6-bisphosphate <=> Maltose 6'-phosphate + Dihydrostreptomycin 3'alpha-phosphate

80589. R78553
   Cellobiose + 1D-myo-Inositol 1,3,4,5,6-pentakisphosphate <=> Maltose 6'-phosphate + 1D-myo-Inositol 1,3,4,6-tetrakisphosphate

80590. R78558
   Cellobiose + dCMP <=> Deoxycytidine + Maltose 6'-phosphate

80591. R78559
   Cellobiose + Nicotinamide D-ribonucleotide <=> Maltose 6'-phosphate + Nicotinamide-beta-riboside

80592. R78567
   Cellobiose + Phytic acid <=> 1D-myo-Inositol 1,3,4,5,6-pentakisphosphate + Maltose 6'-phosphate

80593. R76206
   GMP + Phytic acid <=> GDP + 1D-myo-Inositol 1,3,4,5,6-pentakisphosphate

80594. R76335
   GMP + 1-Diphosinositol pentakisphosphate <=> GTP + 1D-myo-Inositol 1,3,4,5,6-pentakisphosphate

80595. R76451
   Glycolate + Phytic acid <=> 2-Phosphoglycolate + 1D-myo-Inositol 1,3,4,5,6-pentakisphosphate

80596. R76773
   Diacylglycerol + Phytic acid <=> Phosphatidate + 1D-myo-Inositol 1,3,4,5,6-pentakisphosphate

80597. R77557
   5'-Phosphomononucleotide + Phytic acid <=> NDP + 1D-myo-Inositol 1,3,4,5,6-pentakisphosphate

80598. R77690
   5'-Phosphomononucleotide + 1-Diphosinositol pentakisphosphate <=> Nucleoside triphosphate + 1D-myo-Inositol 1,3,4,5,6-pentakisphosphate

80599. R78998
   Ethanolamine + 1D-myo-Inositol 1,3,4,5,6-pentakisphosphate <=> Ethanolamine phosphate + 1D-myo-Inositol 1,3,4,6-tetrakisphosphate

80600. R78934
   Ethanolamine + UDP-N-acetyl-alpha-D-glucosamine 3'-phosphate <=> UDP-N-acetyl-alpha-D-glucosamine|UDP-N-acetyl-D-glucosamine|UDP-N-acetylglucosamine| + Ethanolamine phosphate

80601. R78938
   Ethanolamine + 6-Phospho-D-glucosaminate <=> Ethanolamine phosphate + 2-Amino-2-deoxy-D-gluconate

80602. R77403
   5'-Phosphomononucleotide + 2-Amino-2-deoxy-D-gluconate <=> Nucleoside + 6-Phospho-D-glucosaminate

80603. R77486
   5'-Phosphomononucleotide + 6-Phospho-D-glucosaminate <=> NDP + 2-Amino-2-deoxy-D-gluconate

80604. R78011
   3'-Phosphooligonucleotide + 2-Amino-2-deoxy-D-gluconate <=> 3'-Phosphopolynucleotide + 6-Phospho-D-glucosaminate

80605. R78012
   3'-Phosphooligonucleotide + 2-Amino-2-deoxy-D-gluconate <=> RNA + 6-Phospho-D-glucosaminate

80606. R79728
   3-Phospho-D-glycerate + 2-Amino-2-deoxy-D-gluconate <=> D-Glycerate + 6-Phospho-D-glucosaminate

80607. R80125
   D-Ribulose 5-phosphate + 2-Amino-2-deoxy-D-gluconate <=> Ribulose + 6-Phospho-D-glucosaminate

80608. R80985
   Thymidine + 6-Phospho-D-glucosaminate <=> dTMP + 2-Amino-2-deoxy-D-gluconate

80609. R81327
   dCMP + 2-Amino-2-deoxy-D-gluconate <=> Deoxycytidine + 6-Phospho-D-glucosaminate

80610. R81408
   dCMP + 6-Phospho-D-glucosaminate <=> dCDP + 2-Amino-2-deoxy-D-gluconate

80611. R81635
   L-Sorbose + 6-Phospho-D-glucosaminate <=> 2-Amino-2-deoxy-D-gluconate + Fructose 1-phosphate(pyranose)

80612. R81846
   Pyridoxal + 6-Phospho-D-glucosaminate <=> Pyridoxal phosphate + 2-Amino-2-deoxy-D-gluconate

80613. R81822
   Pyridoxal + 3-Dehydro-L-gulonate 6-phosphate <=> Pyridoxal phosphate + 3-Dehydro-L-gulonate

80614. R81823
   Pyridoxal + trans-Zeatin riboside monophosphate <=> Pyridoxal phosphate + trans-Zeatin riboside

80615. R80959
   Thymidine + trans-Zeatin riboside monophosphate <=> dTMP + trans-Zeatin riboside

80616. R81195
   dCMP + trans-Zeatin riboside <=> Deoxycytidine + trans-Zeatin riboside monophosphate

80617. R81194
   dCMP + trans-Zeatin riboside monophosphate <=> Deoxycytidine + trans-Zeatin riboside diphosphate

80618. R81193
   dCMP + trans-Zeatin riboside diphosphate <=> Deoxycytidine + trans-Zeatin riboside triphosphate

80619. R82991
   dGTP + trans-Zeatin riboside <=> Deoxyguanosine + trans-Zeatin riboside triphosphate

80620. R84818
   6-Phospho-D-gluconate + trans-Zeatin riboside diphosphate <=> D-Gluconic acid + trans-Zeatin riboside triphosphate

80621. R85194
   5'-Phosphooligonucleotide + trans-Zeatin riboside diphosphate <=> 5'-Phospho-DNA + trans-Zeatin riboside triphosphate

80622. R85374
   D-Glucosamine 6-phosphate + trans-Zeatin riboside diphosphate <=> D-Glucosamine + trans-Zeatin riboside triphosphate

80623. R85459
   D-Fructose 1,6-bisphosphate + trans-Zeatin riboside diphosphate <=> D-Fructose 1-phosphate + trans-Zeatin riboside triphosphate

80624. R85629
   N-Acetyl-D-glucosamine 6-phosphate + trans-Zeatin riboside diphosphate <=> N-Acetyl-D-glucosamine + trans-Zeatin riboside triphosphate

80625. R85714
   dAMP + trans-Zeatin riboside diphosphate <=> Deoxyadenosine + trans-Zeatin riboside triphosphate

80626. R86111
   dGDP + trans-Zeatin riboside monophosphate <=> Deoxyguanosine + trans-Zeatin riboside triphosphate

80627. R86347
   dGMP + trans-Zeatin riboside diphosphate <=> Deoxyguanosine + trans-Zeatin riboside triphosphate

80628. R86652
   dTDP + trans-Zeatin riboside monophosphate <=> Thymidine + trans-Zeatin riboside triphosphate

80629. R86886
   dTMP + trans-Zeatin riboside diphosphate <=> Thymidine + trans-Zeatin riboside triphosphate

80630. R87195
   dUMP + trans-Zeatin riboside diphosphate <=> Deoxyuridine + trans-Zeatin riboside triphosphate

80631. R87790
   Thiamine + trans-Zeatin riboside triphosphate <=> Thiamin triphosphate + trans-Zeatin riboside

80632. R81380
   dCMP + trans-Zeatin riboside diphosphate <=> dCTP + trans-Zeatin riboside

80633. R81381
   dCMP + trans-Zeatin riboside monophosphate <=> dCDP + trans-Zeatin riboside

80634. R81612
   L-Sorbose + trans-Zeatin riboside monophosphate <=> Fructose 1-phosphate(pyranose) + trans-Zeatin riboside

80635. R82309
   D-Gluconic acid + trans-Zeatin riboside monophosphate <=> 6-Phospho-D-gluconate + trans-Zeatin riboside

80636. R82602
   L-Homoserine + trans-Zeatin riboside monophosphate <=> O-Phospho-L-homoserine + trans-Zeatin riboside

80637. R82801
   N-Acetylneuraminate + trans-Zeatin riboside monophosphate <=> N-Acetylneuraminate 9-phosphate + trans-Zeatin riboside

80638. R83212
   D-Ribulose + trans-Zeatin riboside monophosphate <=> L-Xylulose 1-phosphate + trans-Zeatin riboside

80639. R83426
   Pyridoxine + trans-Zeatin riboside monophosphate <=> Pyridoxine phosphate + trans-Zeatin riboside

80640. R83864
   Sphingosine + trans-Zeatin riboside monophosphate <=> Sphingosine 1-phosphate + trans-Zeatin riboside

80641. R84226
   D-Glucosamine + trans-Zeatin riboside monophosphate <=> D-Glucosamine 6-phosphate + trans-Zeatin riboside

80642. R84417
   Deoxyguanosine + trans-Zeatin riboside diphosphate <=> dGDP + trans-Zeatin riboside

80643. R84418
   Deoxyguanosine + trans-Zeatin riboside monophosphate <=> dGMP + trans-Zeatin riboside

80644. R84624
   Phosphatidylglycerol + trans-Zeatin riboside monophosphate <=> Phosphatidylglycerophosphate + trans-Zeatin riboside

80645. R84920
   all-trans-Undecaprenyl phosphate + trans-Zeatin riboside monophosphate <=> di-trans,poly-cis-Undecaprenyl diphosphate + trans-Zeatin riboside

80646. R85196
   5'-Phosphooligonucleotide + trans-Zeatin riboside <=> 5'-Phospho-DNA + trans-Zeatin riboside monophosphate

80647. R84819
   6-Phospho-D-gluconate + trans-Zeatin riboside monophosphate <=> D-Gluconic acid + trans-Zeatin riboside diphosphate

80648. R85195
   5'-Phosphooligonucleotide + trans-Zeatin riboside monophosphate <=> 5'-Phospho-DNA + trans-Zeatin riboside diphosphate

80649. R85375
   D-Glucosamine 6-phosphate + trans-Zeatin riboside monophosphate <=> D-Glucosamine + trans-Zeatin riboside diphosphate

80650. R85460
   D-Fructose 1,6-bisphosphate + trans-Zeatin riboside monophosphate <=> D-Fructose 1-phosphate + trans-Zeatin riboside diphosphate

80651. R85630
   N-Acetyl-D-glucosamine 6-phosphate + trans-Zeatin riboside monophosphate <=> N-Acetyl-D-glucosamine + trans-Zeatin riboside diphosphate

80652. R85715
   dAMP + trans-Zeatin riboside monophosphate <=> Deoxyadenosine + trans-Zeatin riboside diphosphate

80653. R85886
   dAMP + trans-Zeatin riboside diphosphate <=> dATP + trans-Zeatin riboside

80654. R80707
   dADP + 1D-myo-Inositol 1,3,4,5,6-pentakisphosphate <=> dATP + 1D-myo-Inositol 1,3,4,6-tetrakisphosphate

80655. R80708
   dADP + 1D-myo-Inositol 1,3,4,5,6-pentakisphosphate <=> dATP + 1D-myo-Inositol 3,4,5,6-tetrakisphosphate

80656. R80709
   dADP + 2-Dehydro-3-deoxy-6-phospho-D-galactonate <=> dATP + 2-Dehydro-3-deoxy-D-gluconate

80657. R80710
   dADP + dCMP <=> dATP + Deoxycytidine

80658. R80711
   dADP + Nicotinamide D-ribonucleotide <=> dATP + Nicotinamide-beta-riboside

80659. R80712
   dADP + Myosin heavy-chain phosphate <=> dATP + Myosin heavy chain

80660. R80713
   dADP + 1D-myo-Inositol 3,4,5,6-tetrakisphosphate <=> dATP + 1D-myo-Inositol 1,3,4-trisphosphate

80661. R80457
   2-Dehydro-3-deoxy-D-gluconate + 1D-myo-Inositol 3,4,5,6-tetrakisphosphate <=> 1D-myo-Inositol 1,3,4-trisphosphate + 2-Dehydro-3-deoxy-6-phospho-D-galactonate

80662. R80475
   2-Dehydro-3-deoxy-D-gluconate + 1D-myo-Inositol 1,3,4-trisphosphate <=> 2-Dehydro-3-deoxy-6-phospho-D-galactonate + D-myo-Inositol 1,3-bisphosphate

80663. R80452
   2-Dehydro-3-deoxy-D-gluconate + 1D-myo-Inositol 1,3,4,5,6-pentakisphosphate <=> 2-Dehydro-3-deoxy-6-phospho-D-galactonate + 1D-myo-Inositol 1,3,4,6-tetrakisphosphate

80664. R80453
   2-Dehydro-3-deoxy-D-gluconate + 1D-myo-Inositol 1,3,4,5,6-pentakisphosphate <=> 2-Dehydro-3-deoxy-6-phospho-D-galactonate + 1D-myo-Inositol 3,4,5,6-tetrakisphosphate

80665. R80454
   2-Dehydro-3-deoxy-D-gluconate + dCMP <=> Deoxycytidine + 2-Dehydro-3-deoxy-6-phospho-D-galactonate

80666. R80455
   2-Dehydro-3-deoxy-D-gluconate + Nicotinamide D-ribonucleotide <=> 2-Dehydro-3-deoxy-6-phospho-D-galactonate + Nicotinamide-beta-riboside

80667. R80459
   2-Dehydro-3-deoxy-D-gluconate + Phytic acid <=> 1D-myo-Inositol 1,3,4,5,6-pentakisphosphate + 2-Dehydro-3-deoxy-6-phospho-D-galactonate

80668. R78999
   Ethanolamine + 1D-myo-Inositol 1,3,4,5,6-pentakisphosphate <=> Ethanolamine phosphate + 1D-myo-Inositol 3,4,5,6-tetrakisphosphate

80669. R78943
   Ethanolamine + (4S)-4-Hydroxy-5-phosphonooxypentane-2,3-dione <=> Ethanolamine phosphate + (4S)-4,5-Dihydroxypentan-2,3-dione

80670. R78947
   Ethanolamine + 6-Phospho-D-gluconate <=> D-Gluconic acid + Ethanolamine phosphate

80671. R77886
   3'-Phosphooligonucleotide + D-Gluconic acid <=> RNA + 6-Phospho-D-gluconate

80672. R78037
   3'-Phosphooligonucleotide + Calcium gluconate <=> D-Gluconic acid + 6-Phospho-D-gluconate + 3'-Phosphopolynucleotide

80673. R78038
   3'-Phosphooligonucleotide + Calcium gluconate <=> RNA + D-Gluconic acid + 6-Phospho-D-gluconate

80674. R78105
   3'-Phosphooligonucleotide + Copper gluconate <=> D-Gluconic acid + 6-Phospho-D-gluconate + 3'-Phosphopolynucleotide

80675. R78106
   3'-Phosphooligonucleotide + Copper gluconate <=> RNA + D-Gluconic acid + 6-Phospho-D-gluconate

80676. R78107
   3'-Phosphooligonucleotide + Ferric gluconate <=> 2 D-Gluconic acid + 6-Phospho-D-gluconate + 3'-Phosphopolynucleotide

80677. R78108
   3'-Phosphooligonucleotide + Ferric gluconate <=> RNA + 2 D-Gluconic acid + 6-Phospho-D-gluconate

80678. R78492
   Cellobiose + Cellobionate <=> D-Gluconic acid + Galactomannan

80679. R78493
   Cellobiose + Cellobionate <=> D-Gluconic acid + Panose

80680. R79667
   3-Phospho-D-glycerate + D-Gluconic acid <=> D-Glycerate + 6-Phospho-D-gluconate

80681. R79615
   3-Phospho-D-glycerate + Deoxyuridine <=> D-Glycerate + dUMP

80682. R79616
   3-Phospho-D-glycerate + Pyridoxamine <=> D-Glycerate + Pyridoxamine phosphate

80683. R79617
   3-Phospho-D-glycerate + Sphingosine <=> D-Glycerate + Sphingosine 1-phosphate

80684. R79618
   3-Phospho-D-glycerate + D-Glucosamine <=> D-Glycerate + D-Glucosamine 6-phosphate

80685. R79619
   3-Phospho-D-glycerate + Deoxyguanosine <=> D-Glycerate + dGMP

80686. R79621
   3-Phospho-D-glycerate + NDP <=> Nucleoside triphosphate + D-Glycerate

80687. R77646
   5'-Phosphomononucleotide + 5-Methyldeoxycytidine diphosphate <=> Nucleoside triphosphate + 5-Methyl-2'-deoxycytidine

80688. R77649
   5'-Phosphonucleoside 3'-diphosphate <=> Nucleoside triphosphate

80689. R77780
   3'-Phosphooligonucleotide + NDP <=> RNA + Nucleoside triphosphate

80690. R80020
   D-Ribulose 5-phosphate + NDP <=> Nucleoside triphosphate + Ribulose

80691. R80374
   Nucleoside triphosphate + Deoxyuridine <=> dUTP + Nucleoside

80692. R77853
   3'-Phosphooligonucleotide + dUDP <=> RNA + dUTP

80693. R79655
   3-Phospho-D-glycerate + dUDP <=> D-Glycerate + dUTP

80694. R79623
   3-Phospho-D-glycerate + Propane-1,2-diol <=> D-Glycerate + Propane-1,2-diol 1-phosphate

80695. R79624
   3-Phospho-D-glycerate + 2-Deoxy-D-glucose <=> D-Glycerate + 2-Deoxy-D-glucose 6-phosphate

80696. R79625
   3-Phospho-D-glycerate + N-Acylneuraminate <=> D-Glycerate + N-Acylneuraminate 9-phosphate

80697. R77788
   3'-Phosphooligonucleotide + N-Acylneuraminate <=> RNA + N-Acylneuraminate 9-phosphate

80698. R78966
   Ethanolamine + N-Acylneuraminate 9-phosphate <=> Ethanolamine phosphate + N-Acylneuraminate

80699. R78949
   Ethanolamine + D-Glucosamine 6-phosphate <=> D-Glucosamine + Ethanolamine phosphate

80700. R77187
   Hydroxypyruvate + D-Galactosamine 1-phosphate <=> D-Glucosamine + 3-Phosphonooxypyruvate

80701. R77128
   Hydroxypyruvate + beta-D-Fructose 2,6-bisphosphate <=> 3-Phosphonooxypyruvate + beta-D-Fructose 2-phosphate

80702. R77131
   Hydroxypyruvate + 1-Acyl-sn-glycerol 3-phosphate <=> 1-Acylglycerol + 3-Phosphonooxypyruvate

80703. R76212
   GMP + 1-Acyl-sn-glycerol 3-phosphate <=> GDP + 1-Acylglycerol

80704. R76457
   Glycolate + 1-Acyl-sn-glycerol 3-phosphate <=> 2-Phosphoglycolate + 1-Acylglycerol

80705. R77350
   5'-Phosphomononucleotide + 1-Acylglycerol <=> 1-Acyl-sn-glycerol 3-phosphate + Nucleoside

80706. R77563
   5'-Phosphomononucleotide + 1-Acyl-sn-glycerol 3-phosphate <=> NDP + 1-Acylglycerol

80707. R77906
   3'-Phosphooligonucleotide + 1-Acylglycerol <=> 1-Acyl-sn-glycerol 3-phosphate + 3'-Phosphopolynucleotide

80708. R77829
   3'-Phosphooligonucleotide + (R)-Mevalonate <=> (R)-5-Phosphomevalonate + 3'-Phosphopolynucleotide

80709. R77831
   3'-Phosphooligonucleotide + alpha,alpha-Trehalose <=> alpha,alpha'-Trehalose 6-phosphate + 3'-Phosphopolynucleotide

80710. R77833
   3'-Phosphooligonucleotide + D-Fructose 1-phosphate <=> D-Fructose 1,6-bisphosphate + 3'-Phosphopolynucleotide

80711. R77835
   3'-Phosphooligonucleotide + D-Ribose 5-diphosphate <=> Ribose triphosphate + 3'-Phosphopolynucleotide

80712. R75960
   GMP + D-Ribose 5-diphosphate <=> Guanosine + Ribose triphosphate

80713. R77316
   5'-Phosphomononucleotide + D-Ribose 5-diphosphate <=> Nucleoside + Ribose triphosphate

80714. R77836
   3'-Phosphooligonucleotide + D-Ribose 5-diphosphate <=> RNA + Ribose triphosphate

80715. R79647
   3-Phospho-D-glycerate + D-Ribose 5-diphosphate <=> D-Glycerate + Ribose triphosphate

80716. R80046
   D-Ribulose 5-phosphate + D-Ribose 5-diphosphate <=> Ribose triphosphate + Ribulose

80717. R81253
   dCMP + D-Ribose 5-diphosphate <=> Deoxycytidine + Ribose triphosphate

80718. R83206
   ADP-ribose + Tricalcium phosphate <=> Orthophosphate + Adenosine + Ribose triphosphate

80719. R80714
   dADP + Adenosine 2'-phosphate <=> dATP + Adenosine

80720. R80715
   dADP + Phytic acid <=> dATP + 1D-myo-Inositol 1,3,4,5,6-pentakisphosphate

80721. R79013
   Ethanolamine + Phytic acid <=> Ethanolamine phosphate + 1D-myo-Inositol 1,3,4,5,6-pentakisphosphate

80722. R79309
   N-Acylsphingosine + 1D-myo-Inositol 1,3,4,5,6-pentakisphosphate <=> Ceramide 1-phosphate + 1D-myo-Inositol 1,3,4,6-tetrakisphosphate

80723. R79269
   N-Acylsphingosine + dUMP <=> Deoxyuridine + Ceramide 1-phosphate

80724. R79270
   N-Acylsphingosine + Sedoheptulose 1,7-bisphosphate <=> Ceramide 1-phosphate + Sedoheptulose 1-phosphate

80725. R79271
   N-Acylsphingosine + Sedoheptulose 1,7-bisphosphate <=> Ceramide 1-phosphate + Sedoheptulose 7-phosphate

80726. R79272
   N-Acylsphingosine + Deoxyribonucleotide <=> Deoxynucleoside + Ceramide 1-phosphate

80727. R77980
   3'-Phosphooligonucleotide + Deoxynucleoside <=> RNA + Deoxyribonucleotide

80728. R77548
   5'-Phosphomononucleotide + 3'-Phosphooligonucleotide <=> RNA + NDP

80729. R77328
   2 5'-Phosphomononucleotide <=> NDP + Nucleoside

80730. R77458
   5'-Phosphomononucleotide + L-Ascorbate 6-phosphate <=> Ascorbate + NDP

80731. R77459
   5'-Phosphomononucleotide + (9S,10S)-10-Hydroxy-9-(phosphonooxy)octadecanoate <=> NDP + (9R,10R)-Dihydroxyoctadecanoic acid

80732. R77461
   5'-Phosphomononucleotide + Sucrose 6-phosphate <=> Sucrose + NDP

80733. R77470
   5'-Phosphomononucleotide + 2-O-(6-Phospho-alpha-mannosyl)-D-glycerate <=> NDP + 2(alpha-D-Mannosyl)-D-glycerate

80734. R77475
   5'-Phosphomononucleotide + 4-O-Phospho-alpha-Kdo-(2->6)-lipid IVA <=> NDP + 3-Deoxy-D-manno-octulosonyl-lipid IV(A)

80735. R77479
   5'-Phosphomononucleotide + 3-Dehydro-D-glucose 6-phosphate <=> NDP + 3-Keto-beta-D-galactose

80736. R76068
   GMP + 3-Keto-beta-D-galactose <=> Guanosine + 3-Dehydro-D-glucose 6-phosphate

80737. R76126
   GMP + 3-Dehydro-D-glucose 6-phosphate <=> GDP + 3-Keto-beta-D-galactose

80738. R76381
   Glycolate + 3-Dehydro-D-glucose 6-phosphate <=> 2-Phosphoglycolate + 3-Keto-beta-D-galactose

80739. R77421
   5'-Phosphomononucleotide + 3-Keto-beta-D-galactose <=> Nucleoside + 3-Dehydro-D-glucose 6-phosphate

80740. R78047
   3'-Phosphooligonucleotide + 3-Keto-beta-D-galactose <=> 3'-Phosphopolynucleotide + 3-Dehydro-D-glucose 6-phosphate

80741. R78048
   3'-Phosphooligonucleotide + 3-Keto-beta-D-galactose <=> RNA + 3-Dehydro-D-glucose 6-phosphate

80742. R79746
   3-Phospho-D-glycerate + 3-Keto-beta-D-galactose <=> D-Glycerate + 3-Dehydro-D-glucose 6-phosphate

80743. R80143
   D-Ribulose 5-phosphate + 3-Keto-beta-D-galactose <=> Ribulose + 3-Dehydro-D-glucose 6-phosphate

80744. R80977
   Thymidine + 3-Dehydro-D-glucose 6-phosphate <=> dTMP + 3-Keto-beta-D-galactose

80745. R78954
   Ethanolamine + dTMP <=> Thymidine + Ethanolamine phosphate

80746. R79663
   3-Phospho-D-glycerate + Thymidine <=> D-Glycerate + dTMP

80747. R79626
   3-Phospho-D-glycerate + beta-D-Galactoside <=> D-Glycerate + 6-Phospho-beta-D-galactoside

80748. R79627
   3-Phospho-D-glycerate + Deoxyribonucleotide <=> D-Glycerate + Deoxynucleoside diphosphate

80749. R79629
   3-Phospho-D-glycerate + alpha-D-Ribose 1-phosphate <=> D-Glycerate + D-Ribose 1,5-bisphosphate

80750. R77298
   5'-Phosphomononucleotide + alpha-D-Ribose 1-phosphate <=> Nucleoside + D-Ribose 1,5-bisphosphate

80751. R77527
   5'-Phosphomononucleotide + D-Ribose 1,5-bisphosphate <=> NDP + alpha-D-Ribose 1-phosphate

80752. R77480
   5'-Phosphomononucleotide + Phospho-anandamide <=> NDP + Anandamide

80753. R77482
   5'-Phosphomononucleotide + UDP-N-acetyl-alpha-D-glucosamine 3'-phosphate <=> UDP-N-acetyl-alpha-D-glucosamine|UDP-N-acetyl-D-glucosamine|UDP-N-acetylglucosamine| + NDP

80754. R77489
   5'-Phosphomononucleotide + (4S)-4-Hydroxy-5-phosphonooxypentane-2,3-dione <=> NDP + (4S)-4,5-Dihydroxypentan-2,3-dione

80755. R77493
   5'-Phosphomononucleotide + D-Glucosamine 6-phosphate <=> D-Glucosamine + NDP

80756. R77287
   5'-Phosphomononucleotide + D-Glucosamine <=> D-Glucosamine 6-phosphate + Nucleoside

80757. R77774
   3'-Phosphooligonucleotide + D-Glucosamine <=> RNA + D-Glucosamine 6-phosphate

80758. R80017
   D-Ribulose 5-phosphate + D-Glucosamine <=> D-Glucosamine 6-phosphate + Ribulose

80759. R80993
   Thymidine + D-Glucosamine 6-phosphate <=> D-Glucosamine + dTMP

80760. R77630
   5'-Phosphomononucleotide + D-Galactosamine 1-phosphate <=> D-Glucosamine + NDP